AGORA2 Streptococcus agalactiae GB00932: Pyruvate metabolism
Organism: Streptococcus agalactiae GB00932
23 reactions and 37 genes.

1. aldehyde dehydrogenase (aminoacetaldehyde, nad[c]), EC 1.2.1.3
   Aminoacetaldehyde + H2O + NAD+ ⇌ Glycine + 2 H+ + NADH  (cytosol)
   Genes: WP_000323650.1

2. acetate kinase, EC 2.7.2.1
   Acetate + ATP ⇌ Acetyl phosphate + ADP  (cytosol)
   Genes: SAG0363_RS117000 or WP_000047535.1

3. phosphotransacetylase, EC 2.3.1.8
   Acetyl-CoA + phosphate ⇌ Acetyl phosphate + CoA  (cytosol)
   Genes: SAG0363_RS112260 or WP_032455489.1

4. acetoin dehydrogenase, EC 1.1.1.5
   (R)-Acetoin + NAD+ → Diacetyl + H+ + NADH  (cytosol)
   Genes: SAG0363_RS119120

5. (R)-Acetoin racemase
   (R)-Acetoin ⇌ (S)-Acetoin  (cytosol)
   Genes: WP_000106179.1 or SAG0363_RS110525

6. alcohol dehydrogenase (glycerol), EC 1.1.1.1
   D-Glyceraldehyde + H+ + NADH ⇌ Glycerol + NAD+  (cytosol)
   Genes: SAG0363_RS117555 or QOR44_RS07990 [WP_001200719.1] or SAG0363_RS117550

7. S lactate acetaldehyde lyase formate forming
   L-lactate → Acetaldehyde + Formate  (cytosol)
   Genes: SAG0363_RS116900

8. acetaldehyde dehydrogenase (acetylating), EC 1.2.1.10
   Acetaldehyde + CoA + NAD+ ⇌ Acetyl-CoA + H+ + NADH  (cytosol)
   Genes: SAG0363_RS117550

9. Acetyl-CoA:carbon-dioxide ligase (ADP-forming), EC 6.4.1.2
   Acetyl-CoA + Carboxybiotin-carboxyl-carrier protein → Holocarboxylase (biotin covalent bound to Lys residue of apoC) + Malonyl-CoA  (cytosol)
   Genes: SAG0363_RS117995 and SAG0363_RS118000

10. L-Lactate dehydrogenase, irreversible
   2 Ferricytochrome c + L-lactate → 2 Ferrocytochrome C + 2 H+ + Pyruvate  (cytosol)
   Genes: QOR44_RS04470 [WP_000127487.1] or WP_000197051.1 or SAG0363_RS118495 or SAG0363_RS112970

11. 2-aceto-2-hydroxybutanoate synthase, EC 2.2.1.6
   2-Oxobutanoate + H+ + Pyruvate → (S)-2-Aceto-2-hydroxybutanoate + CO2  (cytosol)
   Genes: alsS [WP_000140344.1]

12. D-Lactate Dehydrogenase, EC 1.1.1.28
   D-lactate + NAD+ ⇌ H+ + NADH + Pyruvate  (cytosol)
   Genes: SAG0363_RS115135 or SAG0363_RS115135

13. pyruvate formate lyase, EC 2.3.1.54
   CoA + Pyruvate → Acetyl-CoA + Formate  (cytosol)
   Genes: (SAG0363_RS113545 or SAG0363_RS110760) or (SAG0363_RS113895 or SAG0363_RS113515)

14. L-Lactate dehydrogenase (ubiquinone), EC 1.1.2.3
   L-lactate + Ubiquinone-8 → Pyruvate + Ubiquinol-8  (cytosol)
   Genes: WP_000197051.1 or QOR44_RS04470 [WP_000127487.1] or SAG0363_RS112970 or SAG0363_RS118495

15. L-Lactate dehydrogenase (menaquinone), EC 1.1.2.3
   L-lactate + Menaquinone 8 → Menaquinol 8 + Pyruvate  (cytosol)
   Genes: QOR44_RS04470 [WP_000127487.1] or WP_000197051.1 or SAG0363_RS112970 or SAG0363_RS118495

16. Malic Enzyme (NADP), EC 1.1.1.40
   L-malate + NADP+ → CO2 + NADPH + Pyruvate  (cytosol)
   Genes: SAG0363_RS116055

17. phosphoenolpyruvate carboxylase, reversible, EC 4.1.1.31
   H+ + Oxaloacetate + phosphate ⇌ CO2 + H2O + Phosphoenolpyruvate  (cytosol)
   Genes: WP_000019277.1 or SAG0363_RS114830

18. Dihydroxyacetone phosphotransferase, EC 2.7.1.121
   glycerone + Phosphoenolpyruvate → Dihydroxyacetone phosphate + Pyruvate  (cytosol)
   Genes: SAG0363_RS111130 or SAG0363_RS111130 or SAG0363_RS111135 or SAG0363_RS111140

19. Pyrophosphate:acetate phosphotransferase
   Acetate + Diphosphate → Acetyl phosphate + phosphate  (cytosol)
   Genes: SAG0363_RS116575 or WP_000237848.1 or arcC [WP_001074357.1] or SAG0363_RS116370

20. D-Lactate dehydrogenase irreversible, EC 1.1.2.4, 1.1.2.5
   2 Ferricytochrome c + D-lactate → 2 Ferrocytochrome C + 2 H+ + Pyruvate  (cytosol)
   Genes: SAG0363_RS115135

21. Hydroxyacylglutathione Hydrolase, EC 3.1.2.6
   H2O + (R)-S-lactoylglutathionate(1-) → Reduced glutathione + H+ + D-lactate  (cytosol)
   Genes: SAG0363_RS119125

22. Lactoylglutathione Lyase, EC 4.4.1.5
   Reduced glutathione + methylglyoxal → (R)-S-lactoylglutathionate(1-)  (cytosol)
   Genes: gloA [WP_001116199.1] or SAG0363_RS111875

23. D-lactate dehydrogenase, EC 1.1.2.4
   D-lactate + Ubiquinone-8 → Pyruvate + Ubiquinol-8  (cytosol)
   Genes: SAG0363_RS115135

Genes: WP_000323650.1, SAG0363_RS117550, SAG0363_RS117995, SAG0363_RS118000, alsS, SAG0363_RS117000, WP_000047535.1, SAG0363_RS119120, WP_000106179.1, SAG0363_RS110525, SAG0363_RS117555, QOR44_RS07990, SAG0363_RS111130, SAG0363_RS111135, SAG0363_RS111140, SAG0363_RS115135, SAG0363_RS119125, SAG0363_RS116900, gloA, SAG0363_RS111875, QOR44_RS04470, WP_000197051.1, SAG0363_RS118495, SAG0363_RS112970, SAG0363_RS116055, SAG0363_RS113545, SAG0363_RS110760, SAG0363_RS113895, SAG0363_RS113515, WP_000019277.1, SAG0363_RS114830, SAG0363_RS116575, WP_000237848.1, arcC, SAG0363_RS116370, SAG0363_RS112260, WP_032455489.1